Pentose phosphate pathway in Parageobacillus toebii
Subsystem of Parageobacillus_toebii_MAG_01__testmultiplegenomes_RAST_fbamodel_SEED_model (TheMEMOLab/SalmonMicrobialGenomeAtlas_SMGA), a genome-scale metabolic model of Parageobacillus toebii. It holds 7 reactions and 6 genes.
The model file names no subsystems; reactions are grouped by the subsystem or pathway that their identifiers have in BiGG, VMH, KEGG or MetaCyc, so a group may be only a fragment of its pathway.

reaction | equation | compartment | EC | gene rule | PMID
6-Phospho-D-gluconate:NADP+ 2-oxidoreductase (decarboxylating) | NADP + 6-Phospho-D-gluconate -> NADPH + CO2 + D-Ribulose5-phosphate | cytosol_0 | 1.1.1.351, 1.1.1.44 | Parageobacillus_toebii_MAG_01__testmultiplegenomes.RAST.CDS.314 or Parageobacillus_toebii_MAG_01__testmultiplegenomes.RAST.CDS.314 | -
D-Ribulose-5-phosphate 3-epimerase | D-Ribulose5-phosphate <-> D-Xylulose5-phosphate | cytosol_0 | 5.1.3.1 | Parageobacillus_toebii_MAG_01__testmultiplegenomes.RAST.CDS.2295 or Parageobacillus_toebii_MAG_01__testmultiplegenomes.RAST.CDS.193 | -
Sedoheptulose 7 phosphate D glyceraldehyde 3 phosphate glycolaldehyde transferase | Glyceraldehyde3-phosphate + Sedoheptulose7-phosphate <-> ribose-5-phosphate + D-Xylulose5-phosphate | cytosol_0 | 2.2.1.1 | Parageobacillus_toebii_MAG_01__testmultiplegenomes.RAST.CDS.1087 | -
ATP D ribose 5 phosphate diphosphotransferase | ATP + ribose-5-phosphate <-> AMP + H+ + PRPP | cytosol_0 | 2.7.6.1 | Parageobacillus_toebii_MAG_01__testmultiplegenomes.RAST.CDS.1420 | -
D ribose 5 phosphate aldose ketose isomerase | ribose-5-phosphate -> D-Ribulose5-phosphate | cytosol_0 | 5.3.1.6 | unknown gene | -
D Xylulose 5 phosphate D glyceraldehyde 3 phosphate lyase adding phosphate acetyl phosphate forming | Phosphate + D-Xylulose5-phosphate -> H2O + Acetylphosphate + Glyceraldehyde3-phosphate | cytosol_0 | 4.1.2.22, 4.1.2.9 | unknown gene | -
sedoheptulose 7 phosphate D glyceraldehyde 3 phosphate glyceronetransferase | Glyceraldehyde3-phosphate + Sedoheptulose7-phosphate <-> D-fructose-6-phosphate + D-Erythrose4-phosphate | cytosol_0 | 2.2.1.2 | Parageobacillus_toebii_MAG_01__testmultiplegenomes.RAST.CDS.1715 | -